Clostridium difficile CD196 (cgj-tang/MAMBO_MCMC_run): Terpenoid backbone biosynthesis
Organism: Clostridioides difficile CD196
6 reactions and 4 genes.
The model file names no subsystems; reactions are grouped by the subsystem or pathway that their identifiers have in BiGG, VMH, KEGG or MetaCyc, so a group may be only a fragment of its pathway.

1. 4-hydroxy-3-methylbut-2-enyl diphosphate reductase (NADP), reversible, EC 1.17.1.2
   1-hydroxy-2-methyl-2-(E)-butenyl 4-diphosphate + proton + Nicotinamide adenine dinucleotide phosphate - reduced <-> Dimethylallyl diphosphate + Water + Nicotinamide adenine dinucleotide phosphate  (cytosol)
   Genes: 645462.11.peg.1848

2. 1-deoxy-D-xylulose reductoisomerase, reversible, EC 1.1.1.267
   1-deoxy-D-xylulose 5-phosphate + proton + Nicotinamide adenine dinucleotide phosphate - reduced <-> 2-C-methyl-D-erythritol 4-phosphate + Nicotinamide adenine dinucleotide phosphate  (cytosol)
   Genes: 645462.11.peg.2120

3. isopentenyl-diphosphateNAD(P)+ oxidoreductase, EC 1.17.1.2
   1-hydroxy-2-methyl-2-(E)-butenyl 4-diphosphate + proton + Nicotinamide adenine dinucleotide phosphate - reduced -> Water + Isopentenyl diphosphate + Nicotinamide adenine dinucleotide phosphate  (cytosol)
   Genes: 645462.11.peg.1848

4. geranylgeranyltranstransferase, EC 2.5.1.81
   2-trans,6-trans,10-trans-geranylgeranyl diphosphate(3-) + Isopentenyl diphosphate -> all-trans-Pentaprenyl diphosphate + Diphosphate  (cytosol)
   Genes: 645462.11.peg.3287 or 645462.11.peg.1116

5. trans-pentaprenyltranstransferase, EC 2.5.1.90
   Isopentenyl diphosphate + all-trans-Pentaprenyl diphosphate -> all-trans-Hexaprenyl diphosphate + Diphosphate  (cytosol)
   Genes: 645462.11.peg.3287 or 645462.11.peg.1116

6. all-trans-Heptaprenyltransferase, EC 2.5.1.90
   all-trans-Heptaprenyl diphosphate + Isopentenyl diphosphate -> all-trans-Octaprenyl diphosphate + Diphosphate  (cytosol)
   Genes: 645462.11.peg.1116

Genes: 645462.11.peg.1848, 645462.11.peg.2120, 645462.11.peg.3287, 645462.11.peg.1116